Arginine and proline metabolism in Mycoplasmoides pneumoniae 39443
Subsystem of 1263761.3 (emmamglass/Bacterial_Pathogens_GENRE_Database), a genome-scale metabolic model of Mycoplasmoides pneumoniae 39443. It holds 8 reactions and 7 genes.
The model file names no subsystems; reactions are grouped by the subsystem or pathway that their identifiers have in BiGG, VMH, KEGG or MetaCyc, so a group may be only a fragment of its pathway.
Gene identifiers with a prefix, such as mpb:C985_01020, appear to be sequence matches in KEGG and can belong to other species.

1. Carbamoyl-phosphate:L-ornithine carbamoyltransferase (rxn28051_c), EC 2.1.3.3
   Ornithine + Carbamoylphosphate -> Phosphate + H+ + Citrulline  (cytosol)
   Genes: mpb:C985_01020

2. ARGININE-DEIMINASE-RXN (rxn33448_c), EC 3.5.3.6
   H2O + L-Arginine -> NH3 + Citrulline  (cytosol)
   Genes: mpn:MPN560 or mpm:MPNA3040 or mfm:MfeM64YM_0523

3. rxn05776 (rxn05776_c), EC 3.4.11.5
   L-Proline -> H2O  (cytosol)
   Genes: mpn:MPN022

4. 1-pyrroline-5-carboxylate reductase (rxn38909_c), EC 1.5.1.2
   NADP + L-Proline <-> 1-Pyrroline-5-carboxylate + NADPH + 2 H+  (cytosol)
   Genes: tphg:FUT81_06700

5. 1-pyrroline-5-carboxylate reductase (rxn38910_c), EC 1.5.1.2
   NAD + L-Proline <-> NADH + 2 H+ + 1-Pyrroline-5-carboxylate  (cytosol)
   Genes: tphg:FUT81_06700

6. HPROa (rxn30397_c), EC 1.5.1.2
   trans-4-Hydroxy-L-proline + NAD <-> 3-Hydroxy-L-1-pyrroline-5-carboxylate + NADH + 2 H+  (cytosol)
   Genes: tphg:FUT81_06700

7. L-hydroxyproline dehydrogenase (NADP) (rxn30398_c), EC 1.5.1.2
   NADP + trans-4-Hydroxy-L-proline <-> NADPH + 2 H+ + 3-Hydroxy-L-1-pyrroline-5-carboxylate  (cytosol)
   Genes: tphg:FUT81_06700

8. 4-Guanidinobutanamide amidohydrolase (rxn38142_c), EC 3.5.1.4
   4-Guanidinobutanamide + H2O -> 4-Guanidinobutanoate + NH3  (cytosol)
   Genes: lagg:B0E33_10030